De Novo Triacylglycerol Biosynthesis TG(15:0/22:0/24:1(15Z)) (SMP0073834, PW074850)

Organism: Bos taurus
Category: Metabolite Pathway / Metabolic
Propagated by homology from SMP0017062

Summary
A triglyceride (TG, triacylglycerol, TAG, or triacylglyceride) is an ester derived from glycerol and three fatty acids. Triglycerides are the main constituents of body fat in humans and other animals, as well as vegetable fat. They are also present in the blood to enable the bidirectional transference of adipose fat and blood glucose from the liver, and are a major component of human skin oils (Wikipedia). De novo biosynthesis of triglycerides is also known as the phosphatidic acid pathway, and it is mainly associated with the liver and adipose tissue. All membrane-localized enzymes are coloured dark green in the image. First, dihydroxyacetone phosphate (or glycerone phosphate) from glycolysis is used by the cytosolic enzyme glycerol-3-phosphate dehydrogenase [NAD(+)] to synthesize sn-glycerol 3-phosphate. Second, the mitochondrial outer membrane enzyme glycerol-3-phosphate acyltransferase esterifies an acyl-group to the sn-1 position of sn-glycerol 3-phosphate to form 1-acyl-sn-glycerol 3-phosphate (lysophosphatidic acid or LPA). The next three steps are localized to the endoplasmic reticulum membrane. The enzyme 1-acyl-sn-glycerol-3-phosphate acyltransferase converts LPA into phosphatidic acid (1,2-diacyl-sn-glycerol 3-phosphate) by esterifying an acyl-group to the sn-2 position of the glycerol backbone. Next, magnesium-dependent phosphatidate phosphatase catalyzes the conversion of phosphatidic acid into diacylglycerol. Last, the enzyme diacylglycerol O-acyltransferase synthesizes triacylglycerol from diacylglycerol and a fatty acyl-CoA.

Proteins
Glycerol-3-phosphate dehydrogenase [NAD(+)], cytoplasmic (GPD1, Q5EA88); Dihydroxyacetone phosphate acyltransferase (GNPAT, A4IF87); Lipin 1 (LPIN1, E1BPE8); Diacylglycerol O-acyltransferase 1 (DGAT1, Q8MK44); 1-acyl-sn-glycerol-3-phosphate acyltransferase alpha (AGPAT1, Q95JH2)

Metabolites
Coenzyme A; DG(15:0/22:0/0:0); Dihydroxyacetone phosphate; Docosanoyl-CoA; Glycerol 3-phosphate; Hydrogen Ion; LPA(15:0/0:0); NAD; NADH; Nervonoyl-CoA; PA(15:0/22:0); Pentadecanoyl-CoA; Phosphate; TG(15:0/22:0/24:1(15Z)); Water

Steps
1. NADH + Dihydroxyacetone phosphate + Hydrogen Ion => NAD + Glycerol 3-phosphate; catalysed by Glycerol-3-phosphate dehydrogenase [NAD(+)], cytoplasmic (GPD1)
2. Pentadecanoyl-CoA + Glycerol 3-phosphate => Coenzyme A + LPA(15:0/0:0); catalysed by Dihydroxyacetone phosphate acyltransferase (GNPAT)
3. Transport: LPA(15:0/0:0) [Mitochondrial Outer Membrane] => LPA(15:0/0:0) [Endoplasmic Reticulum Membrane]
4. Docosanoyl-CoA + LPA(15:0/0:0) => Coenzyme A + PA(15:0/22:0); catalysed by 1-acyl-sn-glycerol-3-phosphate acyltransferase alpha (AGPAT1)
5. PA(15:0/22:0) + Water => DG(15:0/22:0/0:0) + Phosphate; catalysed by Lipin 1 (LPIN1)
6. Nervonoyl-CoA + DG(15:0/22:0/0:0) => Coenzyme A + TG(15:0/22:0/24:1(15Z)); catalysed by Diacylglycerol O-acyltransferase 1 (DGAT1)

Linked pathways
Glycolysis via Dihydroxyacetone phosphate

References
PMID 8944226, PMID 16305752, PMID 11860120, PMID 19393038, PMID 11827942, PMID 12077321